Pathway: Degradation of aromatic compounds - Trueperella pecoris
KEGG pathway tpec01220
Organism: Trueperella pecoris (Prokaryotes > Bacteria > Actinomycetota > Trueperella)
Projected from a reference pathway through KEGG orthologs, so not all of it need apply to this organism.
Class: Pathway map

## Homoprotocatechuate degradation, homoprotocatechuate => 2-oxohept-3-enedioate (module M00533, partly present)
1. 3,4-Dihydroxyphenylacetate => 2-Hydroxy-5-carboxymethylmuconate semialdehyde. Reaction R03303. No gene is listed for this step.
2. 2-Hydroxy-5-carboxymethylmuconate semialdehyde => 5-Carboxymethyl-2-hydroxymuconate. 2-Hydroxy-5-carboxymethylmuconate semialdehyde + NAD+ + H2O <=> 5-Carboxymethyl-2-hydroxymuconate + NADH + H+ (R04418, EC 1.2.1.60). Catalysed by 5-carboxymethyl-2-hydroxymuconic-semialdehyde dehydrogenase: hpaE (HLG82_09295).
3. 5-Carboxymethyl-2-hydroxymuconate => 5-Carboxy-2-oxohept-3-enedioate. Reaction R04379. No gene is listed for this step.
4. 5-Carboxy-2-oxohept-3-enedioate => 2-Hydroxyhepta-2,4-dienedioate. 5-Carboxy-2-oxohept-3-enedioate <=> 2-Hydroxyhepta-2,4-dienedioate + CO2 (R04380, EC 4.1.1.68). Catalysed by 5-oxopent-3-ene-1,2,5-tricarboxylate decarboxylase / 2-hydroxyhepta-2,4-diene-1,7-dioate isomerase: HLG82_09300.
5. 2-Hydroxyhepta-2,4-dienedioate => 2-Oxohept-3-enedioate. 2-Oxohept-3-enedioate <=> 2-Hydroxyhepta-2,4-dienedioate (R04134, EC 5.3.3.-). Catalysed by 5-oxopent-3-ene-1,2,5-tricarboxylate decarboxylase / 2-hydroxyhepta-2,4-diene-1,7-dioate isomerase: HLG82_09300.

## Further reactions
- trans-Cinnamate => cis-3-(3-Carboxyethenyl)-3,5-cyclohexadiene-1,2-diol. trans-Cinnamate + Oxygen + NADH + H+ <=> cis-3-(3-Carboxyethenyl)-3,5-cyclohexadiene-1,2-diol + NAD+ (R06783, EC 1.14.12.19). Catalysed by 3-phenylpropionate/trans-cinnamate dioxygenase ferredoxin component: HLG82_04380.
- Phenylpropanoate => cis-3-(Carboxy-ethyl)-3,5-cyclo-hexadiene-1,2-diol. Phenylpropanoate + Oxygen + NADH + H+ <=> cis-3-(Carboxy-ethyl)-3,5-cyclo-hexadiene-1,2-diol + NAD+ (R06782, EC 1.14.12.19). Catalysed by 3-phenylpropionate/trans-cinnamate dioxygenase ferredoxin component: HLG82_04380.
